One subsystem of iCdJ794_metdraw (csbl/Jenior_CdifficileGENRE_2021), a genome-scale metabolic model of Clostridioides difficile 630: 6 reactions and 3 genes.
The model file names no subsystems; reactions are grouped by the subsystem or pathway that their identifiers have in BiGG, VMH, KEGG or MetaCyc, so a group may be only a fragment of its pathway.

1. Hexanoyl-CoA:acetyl-CoA C-acyltransferase, EC 2.3.1.16
   Hexanoyl-CoA + Acetyl-CoA <=> CoA + 3-Oxooctanoyl-CoA  (cytosol)
   Genes: 272563.8.peg.3115

2. Octanoyl-CoA:acetyl-CoA C-acyltransferase, EC 2.3.1.16
   Acetyl-CoA + Octanoyl-CoA <=> CoA + 3-Oxodecanoyl-CoA  (cytosol)
   Genes: 272563.8.peg.3115

3. myristoyl-CoA:acetylCoA C-myristoyltransferase, EC 2.3.1.155, 2.3.1.16
   Acetyl-CoA + Myristoyl-CoA <=> 3-Oxopalmitoyl-CoA + CoA  (cytosol)
   Genes: 272563.8.peg.3115

4. Decanoyl-CoA:acetyl-CoA C-acyltransferase, EC 2.3.1.16
   Decanoyl-CoA + Acetyl-CoA <=> CoA + 3-Oxododecanoyl-CoA  (cytosol)
   Genes: 272563.8.peg.3115

5. butanoyl-CoA:acetyl-CoA C-butanoyltransferase, EC 2.3.1.16, 2.3.1.9
   Butyryl-CoA + Acetyl-CoA <=> 3-Oxohexanoyl-CoA + CoA  (cytosol)
   Genes: 272563.8.peg.3115 or (272563.8.peg.1111 or 272563.8.peg.2800 or 272563.8.peg.3115)

6. Lauroyl-CoA:acetyl-CoA C-acyltransferase, EC 2.3.1.16
   Acetyl-CoA + Lauroyl-CoA <=> 3-Oxotetradecanoyl-CoA + CoA  (cytosol)
   Genes: 272563.8.peg.3115

Genes: 272563.8.peg.3115, 272563.8.peg.1111, 272563.8.peg.2800

Subsystem: Fatty acid elongation